Propanoate metabolism in Shimwellia blattae (strain ATCC 29907 / DSM 4481 / JCM 1650 / NBRC 105725 / CDC 9005-74)
Subsystem of Path2Models BMID000000142209, a genome-scale metabolic model of Shimwellia blattae (strain ATCC 29907 / DSM 4481 / JCM 1650 / NBRC 105725 / CDC 9005-74). It holds 19 reactions and 28 genes.
The model assigns no subsystems; reactions are grouped by the KEGG pathway of their KEGG reaction, so a group may be only a fragment of its pathway. Arrows are two-way because the pipeline did not curate directions.

reaction | equation | compartment | EC | gene rule | PMID
MNXR341_i: Acetyl-CoA:acetyl-CoA C-acetyltransferase | CoA + acetoacetyl-CoA(4-) <=> 2 acetyl-CoA(4-) | intracellular | 2.3.1.16, 2.3.1.9 | EBL_c07850 or EBL_c31010 | -
MNXR8460_i: Acetyl-CoA:propanoate CoA-transferase | acetate + propionyl-CoA(4-) <=> acetyl-CoA(4-) + propionate | intracellular | 2.8.3.1 | EBL_c30990 | -
MNXR358_i: Acetyl-CoA:carbon-dioxide ligase (ADP-forming) | H(+) + malonyl-CoA(5-) + ADP + phosphate <=> acetyl-CoA(4-) + ATP + bicarbonate | intracellular | 6.4.1.2 | EBL_c03370 or EBL_c03380 or EBL_c12310 or EBL_c31800 or EBL_c28340 | -
MNXR5887_i: ATP:propanoate adenylyltransferase | H(+) + ATP + propionate <=> diphosphate(3-) + propanoyl-AMP(1-) | intracellular | 2.8.3.1, 6.2.1.1, 6.2.1.17 | EBL_c21260 or EBL_c36340 | -
MNXR5630_i: Propionyladenylate:CoA propionyltransferase | H(+) + AMP + propionyl-CoA(4-) <=> CoA + propanoyl-AMP(1-) | intracellular | 6.2.1.1, 6.2.1.17 | EBL_c21260 or EBL_c36340 | -
MNXR4375_i: ATP:propanoate phosphotransferase | ATP + propionate <=> propanoyl phosphate + ADP | intracellular | 2.7.2.1, 2.7.2.15 | EBL_c12580 | -
MNXR4501_i: propanoyl-CoA:phosphate propanoyltransferase | CoA + propanoyl phosphate <=> propionyl-CoA(4-) + phosphate | intracellular | 2.3.1.8, 2.3.1.n10 | EBL_c07430 or EBL_c12570 | -
MNXR3938_i: propanoyl-CoA:formate C-propanoyltransferase | formate + propionyl-CoA(4-) <=> CoA + 2-oxobutanoate | intracellular | 2.3.1.54 | EBL_c07460 or EBL_c16330 or EBL_c25140 | -
MNXR3444_i: propanoyl-CoA:oxaloacetate C-propanoyltransferase (thioester-hydrolysing, 1-carboxyethyl-forming) | H2O + oxaloacetate + propionyl-CoA(4-) <=> H(+) + (2R,3S)-2-methylcitrate + CoA | intracellular | 2.3.3.5, 4.1.3.31 | EBL_c21280 | -
MNXR3440_i: 2-Hydroxybutane-1,2,3-tricarboxylate hydro-lyase | (2R,3S)-2-methylcitrate <=> (Z)-but-2-ene-1,2,3-tricarboxylate + H2O | intracellular | 4.2.1.79 | EBL_c21270 | -
MNXR3548_i: (2S,3R)-3-Hydroxybutane-1,2,3-tricarboxylate hydro-lyase | (2S,3R)-3-hydroxybutane-1,2,3-tricarboxylate <=> (Z)-but-2-ene-1,2,3-tricarboxylate + H2O | intracellular | 4.2.1.99 | EBL_c32370 | -
MNXR14826_i: lactoyl-CoA:propanoate CoA-transferase | (S)-lactate + propionyl-CoA(4-) <=> lactoyl-CoA(4-) + propionate | intracellular | 2.8.3.1 | EBL_c30990 | -
MNXR4458_i: 3-Hydroxypropionyl-CoA hydro-lyase | H2O + acryloyl-CoA(4-) <=> 3-hydroxypropanoyl-CoA(4-) | intracellular | 4.2.1.116, 4.2.1.17 | EBL_c12140 or EBL_c16610 or EBL_c37460 | -
MNXR32735_i: beta-alanine:2-oxoglutarate aminotransferase | 3-oxopropanoate + L-glutamate <=> beta-alanine zwitterion + 2-oxoglutarate | intracellular | 2.6.1.19, 2.6.1.55 | EBL_c03310 or EBL_c30550 | -
MNXR738_i: L-Alanine:3-oxopropanoate aminotransferase | 3-oxopropanoate + L-alanine zwitterion <=> beta-alanine zwitterion + pyruvate | intracellular | 2.6.1.18 | EBL_c03310 or EBL_c30550 | -
MNXR3442_i: (2S,3R)-3-hydroxybutane-1,2,3-tricarboxylate pyruvate-lyase (succinate-forming) | pyruvate + succinate(2-) <=> (2S,3R)-3-hydroxybutane-1,2,3-tricarboxylate | intracellular | 4.1.3.30 | EBL_c21290 | -
MNXR3520_i: glycerone-phosphate phosphate-lyase (methylglyoxal-forming) | methylglyoxal + phosphate <=> glycerone phosphate | intracellular | 4.2.3.3 | EBL_c24690 | -
MNXR4958_i: Succinate:CoA ligase (ADP-forming) | ADP + phosphate + succinyl-CoA(5-) <=> CoA + succinate(2-) + ATP | intracellular | 6.2.1.4, 6.2.1.5 | EBL_c26650 or EBL_c26660 | -
MNXR55927_i: Succinate:CoA ligase (GDP-forming) | H(+) + CoA + succinate(2-) + GTP <=> GDP(2-) + phosphate + succinyl-CoA(5-) | intracellular | 6.2.1.4 | EBL_c26650 or EBL_c26660 | -

Genes: EBL_c26650, EBL_c26660, EBL_c07850, EBL_c31010, EBL_c12140, EBL_c16610, EBL_c37460, EBL_c03310, EBL_c30550, EBL_c24690, EBL_c30990, EBL_c03370, EBL_c03380, EBL_c12310, EBL_c31800, EBL_c28340, EBL_c07430, EBL_c12570, EBL_c07460, EBL_c16330, EBL_c25140, EBL_c21270, EBL_c32370, EBL_c21260, EBL_c36340, EBL_c12580, EBL_c21290, EBL_c21280